One subsystem of 28035.8 (emmamglass/ProbioticsAndWomensHealth), a genome-scale metabolic model of Staphylococcus lugdunensis: 10 reactions and 16 genes.
The model file names no subsystems; reactions are grouped by the subsystem or pathway that their identifiers have in BiGG, VMH, KEGG or MetaCyc, so a group may be only a fragment of its pathway.
The model names genes by KEGG entries, such as slg:SLGD_01164. These are probably homologs, not this organism's own genes.

1. 3,4-Dihydroxy-2-butanone 4-phosphate synthase, EC 4.1.99.12
   D-Ribulose5-phosphate => 3-4-dihydroxy-2-butanone4-phosphate + Formate + H+  (cytosol)
   Genes: slg:SLGD_01164

2. 5-amino-6-(D-ribitylamino)uracil butanedionetransferase, EC 2.5.1.78
   4--1-D-Ribitylamino-5-aminouracil + 3-4-dihydroxy-2-butanone4-phosphate => 2 H2O + Phosphate + H+ + 6-7-Dimethyl-8--1-D-ribityllumazine  (cytosol)
   Genes: slg:SLGD_01165

3. 6,7-Dimethyl-8-(1-D-ribityl)lumazine:6,7-dimethyl-8-(1-D-ribityl), EC 2.5.1.9
   2 6-7-Dimethyl-8--1-D-ribityllumazine + H+ => Riboflavin + 4--1-D-Ribitylamino-5-aminouracil  (cytosol)
   Genes: slg:SLGD_01163

4. ATP:riboflavin 5'-phosphotransferase, EC 2.7.1.26
   ATP + Riboflavin <=> ADP + FMN  (cytosol)
   Genes: clo:HMPREF0868_0253 or sbr:SY1_23010 or slg:SLGD_01622

5. Fmn Hydrolase, EC 3.1.3.-, 3.1.3.102, 3.1.3.2
   H2O + FMN => Phosphate + H+ + Riboflavin  (cytosol)
   Genes: skl:C7J89_03665 or esa:ESA_02495 or erm:EYR00_04730

6. ATP:FMN adenylyltransferase, EC 2.7.7.2
   ATP + FMN => PPi + FAD  (cytosol)
   Genes: clo:HMPREF0868_0253 or sbr:SY1_23010 or slg:SLGD_01622

7. GTP 7,8-8,9-dihydrolase (diphosphate-forming), EC 3.5.4.25
   3 H2O + GTP => 2,5-Diamino-6-(5'-phosphoribosylamino)-4-pyrimidineone + PPi + Formate + 3 H+  (cytosol)
   Genes: slg:SLGD_01164 or arn:CGK93_10245

8. 2,5-Diamino-6-hydroxy-4-(5-phosphoribosylamino)-pyrimidine 2-aminohydrolase, EC 3.5.4.26
   H2O + H+ + 2,5-Diamino-6-(5'-phosphoribosylamino)-4-pyrimidineone => 5-Amino-6--5-phosphoribosylaminouracil + NH3  (cytosol)
   Genes: slg:SLGD_01162

9. 5-Amino-6-(5-Phosphoribitylamino)Uracil:Nadp+ 1'-Oxidoreductase, EC 1.1.1.193
   NADP + 5-Amino-6--5-phosphoribitylaminouracil <=> NADPH + H+ + 5-Amino-6--5-phosphoribosylaminouracil  (cytosol)
   Genes: slg:SLGD_01162

10. 5-amino-6-(5-phosphoribitylamino)uracil phosphatase, EC 3.1.3.-, 3.1.3.104
   5-Amino-6--5-phosphoribitylaminouracil + H2O => Phosphate + 4--1-D-Ribitylamino-5-aminouracil  (cytosol)
   Genes: skl:C7J89_03665 or pll:I858_008085 or esa:ESA_02495 or erm:EYR00_04730 or scap:AYP1020_0241 or pswu:SY83_20725 or blh:BaLi_c38460 or slg:SLGD_01887

Subsystem: Riboflavin metabolism